A KEGG organism pathway
Organism: Blattabacterium sp. (Cryptocercus kyebangensis) (Prokaryotes > Bacteria > Bacteroidota > Blattabacterium)
The steps and any description are KEGG's general ones. This genome's genes are matched to them by orthology.

[Reactions]
  (Z)-But-2-ene-1,2,3-tricarboxylate <=> (2S,3R)-3-Hydroxybutane-1,2,3-tricarboxylate. (2S,3R)-3-Hydroxybutane-1,2,3-tricarboxylate <=> (Z)-But-2-ene-1,2,3-tricarboxylate + H2O (R04425, EC 4.2.1.99). Catalysed by aconitate hydratase A / 2-methylisocitrate dehydratase: DM815_00090.
  Enzyme N6-(dihydrolipoyl)lysine => Enzyme N6-(lipoyl)lysine. Enzyme N6-(dihydrolipoyl)lysine + NAD+ <=> Enzyme N6-(lipoyl)lysine + NADH + H+ (R07618, EC 1.8.1.4). Catalysed by dihydrolipoyl dehydrogenase: lpdA (DM815_00715), lpdA (DM815_01055).
  Acetyl-CoA => Malonyl-CoA. ATP + Acetyl-CoA + HCO3- <=> ADP + Orthophosphate + Malonyl-CoA (R00742, EC 6.4.1.2). Catalysed by acetyl-CoA carboxylase, biotin carboxylase subunit: accC (DM815_02575); acetyl-CoA carboxylase carboxyl transferase subunit alpha: DM815_00750; acetyl-CoA carboxylase carboxyl transferase subunit beta: accD (DM815_02370); acetyl-CoA carboxylase biotin carboxyl carrier protein: accB (DM815_02570).
  Succinate <=> Succinyl-CoA. ATP + Succinate + CoA <=> ADP + Orthophosphate + Succinyl-CoA (R00405, EC 6.2.1.5). Catalysed by succinyl-CoA synthetase alpha subunit: DM815_00200; succinyl-CoA synthetase beta subunit: DM815_02930.

This pathway is Propanoate metabolism - Blattabacterium sp. (Cryptocercus kyebangensis).
KEGG pathway blck00640
Class: Metabolism > Carbohydrate metabolism
